One subsystem of Model Exported from COBRA Toolbox (emilpaulitz/PCM), a genome-scale metabolic model of an organism or community that the file does not name: 10 reactions and 7 genes.

reaction | equation | compartment | EC | gene rule | PMID
glutathione:NADP+ oxidoreductase | NADPH + H+, proton + Glutathione disulfide + 0.296719 prot_G00674 => NADP+ + 2 Glutathione | chloroplast | 1.8.1.7 | ATSah_0_3G49890 | -
glutathione:hydrogen-peroxide oxidoreductase | Hydrogen peroxide + 2 Glutathione + 0.0106857 prot_Q9SZ54 => 2 H2O, water + Glutathione disulfide | chloroplast | 1.11.1.9 | At4g31870 | -
glutathione gamma-glutamylaminopeptidase | H2O, water + Glutathione + 0.447002 prot_standard => Glutamate + Cys-Gly | chloroplast | 3.4.19.13 | - | -
L-glutamate:L-cysteine gamma-ligase (ADP-forming) | Adenosine 5-triphosphate + Glutamate + Cysteine + 2.0498 prot_G01116 => Adenosine 5-diphosphate + Orthophosphate + gamma-L-Glutamyl-L-cysteine | chloroplast | 6.3.2.2 | ATSah_0_4G31340 | -
gamma-L-glutamyl-L-cysteine:glycine ligase (ADP-forming) | Adenosine 5-triphosphate + Glycine + gamma-L-Glutamyl-L-cysteine + 1.06773 prot_P46416 => Adenosine 5-diphosphate + Orthophosphate + Glutathione + 2 H+, proton | chloroplast | 6.3.2.3 | At5g27380 | -
glutathione:dehydroascorbate oxidoreductase | 2 Glutathione + Dehydroascorbate + 7.93404e-05 prot_Q8LE52 => Ascorbate + Glutathione disulfide | chloroplast | 1.8.5.1 | At5g16710 | -
L-cysteinylglycine dipeptidase | H2O, water + Cys-Gly + 0.143914 prot_Q8RX72 => Glycine + Cysteine | chloroplast | 3.4.11.1, 3.4.11.2, 3.4.11.23, 3.4.13.- | At4g30910 | -
L-cysteinylglycine dipeptidase | H2O, water + Cys-Gly + 0.143954 prot_Q944P7 => Glycine + Cysteine | chloroplast | 3.4.11.1, 3.4.11.2, 3.4.11.23, 3.4.13.- | At4g30920 | -
Isocitrate:NADP+ oxidoreductase (decarboxylating) | NADP+ + Isocitrate + 0.447002 prot_standard => NADPH + alpha-Ketoglutarate, 2-Oxoglutarate + CO2, carbon dioxide | chloroplast | 1.1.1.42 | - | -
Isocitrate:NADP+ oxidoreductase (decarboxylating) (reversible) | NADPH + alpha-Ketoglutarate, 2-Oxoglutarate + CO2, carbon dioxide + 0.447002 prot_standard => NADP+ + Isocitrate | chloroplast | 1.1.1.42 | - | -

Genes: ATSah_0_3G49890, At4g31870, At5g27380, ATSah_0_4G31340, At4g30910, At4g30920, At5g16710

Subsystem: Glutathione metabolism